# Bacterial secretion system - Sphingomonas sp. FARSPH
KEGG pathway sphf03070
Organism: Sphingomonas sp. FARSPH (Prokaryotes > Bacteria > Alphaproteobacteria > Sphingomonas)
Derived from the reference map by orthology, which does not show that the pathway is active here.
Class: Environmental Information Processing > Membrane transport

Gram-negative bacteria secrete a wide range of proteins whose functions include biogenesis of organelles, such as pilli and flagella, nutrient acquisition, virulence, and efflux of drugs and other toxins. Six distinct secretion systems have been shown to mediate protein export through the inner and outer membranes of Gram-negative bacteria. These pathways are highly conserved throughout the Gram-negative bacterial species. In Gram-positive bacteria, secreted proteins are commonly translocated across the single membrane by the Sec pathway or the two-arginine (Tat) pathway.

## Genes
  DM480_12660: hypothetical protein [K12340]
  DM480_16385: TolC family protein [K12340]
  gspD (DM480_01160): type II secretion system protein GspD [K02453]
  DM480_01165: type II secretory protein PulC [K02452]
  gspF (DM480_01150): type II secretion system protein GspF [K02455]
  gspG (DM480_01145): type II secretion system protein GspG [K02456]
  gspH (DM480_01140): type II secretion system protein GspH [K02457]
  gspI (DM480_01135): type II secretion system protein GspI [K02458]
  gspJ (DM480_01130): type II secretion system protein GspJ [K02459]
  DM480_01125: type II secretory pathway protein [K02460]
  DM480_01120: general secretion pathway protein GspL [K02461]
  DM480_01115: type II secretion system protein M [K02462]
  DM480_01155: type II secretion system protein GspE [K02454; EC 7.4.2.8]
  secD (DM480_02780): protein translocase subunit SecD [K03072]
  secF (DM480_02785): protein translocase subunit SecF [K03074]
  DM480_02035: preprotein translocase subunit SecE [K03073]
  secG (DM480_15120): preprotein translocase subunit SecG [K03075]
  DM480_01890: preprotein translocase subunit SecY [K03076]
  yajC (DM480_02775): preprotein translocase subunit YajC [K03210]
  DM480_01495: membrane protein insertase YidC [K03217]
  DM480_12390: preprotein translocase subunit SecA [K03070; EC 7.4.2.8]
  DM480_00645: signal recognition particle-docking protein FtsY [K03110]
  DM480_01525: protein-export chaperone SecB [K03071]
  DM480_00635: signal recognition particle protein [K03106; EC 3.6.5.4]
  DM480_11565: Sec-independent protein translocase TatA [K03116]
  tatB (DM480_11570): twin-arginine translocase subunit TatB [K03117]
  tatC (DM480_11575): twin-arginine translocase subunit TatC [K03118]
  DM480_17625: hypothetical protein [K03194]
  DM480_13440: hypothetical protein [K03197]
  DM480_13445: conjugal transfer protein TrbC [K03197]
  DM480_17630: hypothetical protein [K03197]
  DM480_13450: type VI secretion protein [K03198]
  DM480_17635: type VI secretion protein [K03198]
  DM480_17645: type IV secretion system protein VirB5 [K03200]
  DM480_13470: type VI secretion protein [K03204]
  virB9 (DM480_17665): P-type conjugative transfer protein VirB9 [K03204]
  DM480_13460: hypothetical protein [K03201]
  DM480_17655: type IV secretion system protein VirB6 [K03201]
  DM480_13465: hypothetical protein [K03203]
  DM480_17660: virB8 family protein [K03203]
  DM480_13475: type IV secretion system protein B10 [K03195]
  DM480_17670: type IV secretion system protein VirB10 [K03195]
  DM480_13455: VirB4 family type IV secretion/conjugal transfer ATPase [K03199; EC 7.4.2.8]
  DM480_17640: transporter [K03199; EC 7.4.2.8]
  virB11 (DM480_13480): P-type DNA transfer ATPase VirB11 [K03196; EC 7.4.2.8]
  virB11 (DM480_17675): P-type DNA transfer ATPase VirB11 [K03196; EC 7.4.2.8]
  DM480_17680: type IV secretory system conjugative DNA transfer family protein [K03205; EC 7.4.2.8]
